EMBL GEMs Pediococcus pentosaceus ATCC 25745: Sterol Biosynthesis
Organism: Pediococcus pentosaceus ATCC 25745
6 reactions and 3 genes.
The model file names no subsystems; reactions are grouped by the subsystem or pathway that their identifiers have in BiGG, VMH, KEGG or MetaCyc, so a group may be only a fragment of its pathway.

1. Mevalonate kinase  atp, EC 2.7.1.36
   ATP + R Mevalonate -> ADP + H+ + R 5 Phosphomevalonate  (cytosol)
   Genes: mvk [WP_011673349_1]

2. Phosphomevalonate kinase, EC 2.7.4.2
   ATP + R 5 Phosphomevalonate -> ADP + R 5 Diphosphomevalonate  (cytosol)
   Genes: PEPE_RS04475 [WP_011673347_1]

3. Diphosphomevalonate decarboxylase, EC 4.1.1.33
   ATP + R 5 Diphosphomevalonate -> ADP + CO2 + Isopentenyl diphosphate + Phosphate  (cytosol)
   Genes: mvaD [WP_011673348_1]

4. Mevalonate kinase  ctp, EC 2.7.1.36
   CTP + R Mevalonate -> CDP + H+ + R 5 Phosphomevalonate  (cytosol)
   Genes: mvk [WP_011673349_1]

5. Mevalonate kinase  gtp, EC 2.7.1.36
   GTP + R Mevalonate -> GDP + H+ + R 5 Phosphomevalonate  (cytosol)
   Genes: mvk [WP_011673349_1]

6. Mevalonate kinase  utp, EC 2.7.1.36
   UTP + R Mevalonate -> H+ + UDP + R 5 Phosphomevalonate  (cytosol)
   Genes: mvk [WP_011673349_1]